One subsystem of blankName (MetNetComp/sbml2escher), a genome-scale metabolic model of Homo sapiens: 51 reactions and 55 genes.

1. MAR06423
   alpha-tocotrienol + monodehydroascorbate <=> alpha-tocotrienoxyl radical + ascorbate  (cytosol)
   Evidence: PMID 11160563

2. MAR06426, EC 1.14.13.30
   alpha-tocotrienol + H+ + NADPH + O2 => 13-hydroxy-alpha-tocotrienol + H2O + NADP+  (cytosol)
   Genes: CYP4F11 or CYP4F22 or CYP4F2 or CYP4F8 or CYP4F3
   Evidence: PMID 11997390, 10191290, 12368403, 11997390, 10191290, 12368403

3. MAR06428, EC 1.14.13.30
   13-hydroxy-alpha-tocotrienol + H+ + 2 NADPH + 2 O2 => 13-carboxy-alpha-tocotrienol + 3 H2O + 2 NADP+  (cytosol)
   Genes: CYP4F11 or CYP4F22 or CYP4F2 or CYP4F8 or CYP4F3
   Evidence: PMID 10191290, 11997390, 12368403, 11997390, 12368403, 10191290

4. MAR06427, EC 1.14.13.30
   alpha-tocotrienol + H+ + NADPH + O2 => 13-hydroxy-alpha-tocotrienol + H2O + NADP+  (endoplasmic reticulum)
   Genes: CYP4F11 or CYP4F22 or CYP4F2 or CYP4F8 or CYP4F3
   Evidence: PMID 11997390, 10191290, 12368403, 11997390, 10191290, 12368403

5. MAR06429, EC 1.14.13.30
   13-hydroxy-alpha-tocotrienol + H+ + 2 NADPH + 2 O2 => 13-carboxy-alpha-tocotrienol + 3 H2O + 2 NADP+  (endoplasmic reticulum)
   Genes: CYP4F11 or CYP4F22 or CYP4F2 or CYP4F8 or CYP4F3
   Evidence: PMID 10191290, 11997390, 12368403, 11997390, 12368403, 10191290

6. MAR06432, EC 1.1.1.35, 1.3.3.6, 2.3.1.154, 2.3.1.16, 3.1.2.2, 4.2.1.17, 5.1.99.4, 6.2.1.-
   13-carboxy-alpha-tocotrienol + ATP + CoA + 2 H2O + NAD+ => 11-carboxy-alpha-tocotrienol + AMP + 2 H+ + NADH + PPi + propanoyl-CoA  (mitochondria)
   Genes: ACAA1 or HSD17B10 or HADHA or ACOX3 or ACOT7 or ACOT8 or ACOT2 or ECHS1 or SLC27A1 or HSD17B4 or BAAT or HADHB or HADH or SLC27A2 or SLC27A3 or AASDH or ACOX1 or ACSF2 or SLC27A4 or ACAA2 or ACSF3 or ACOT4 or ACOT1 or AMACR

7. MAR06433, EC 1.1.1.35, 1.3.1.34, 1.3.3.6, 2.3.1.16, 3.1.2.2, 3.1.2.27, 4.2.1.17, 5.1.99.4, 5.3.3.8, 6.2.1.-
   11-carboxy-alpha-tocotrienol + ATP + CoA + 2 H2O + NAD+ + O2 => 9-carboxy-alpha-tocotrienol + acetyl-CoA + AMP + 2 H+ + H2O2 + NADH + PPi  (mitochondria)
   Genes: ACAA1 or HSD17B10 or HADHA or ACOX3 or ACOT7 or ACOT8 or DECR1 or ACOT2 or ECHS1 or SLC27A1 or HSD17B4 or BAAT or HADHB or HADH or SLC27A2 or SLC27A3 or AASDH or ACOX1 or ACSF2 or SLC27A4 or ACAA2 or ECI1 or ACSF3 or ACOT4 or ACOT1 or ECI2 or AMACR or DECR2

8. MAR06434
   9-carboxy-alpha-tocotrienol + ATP + CoA + 2 H2O + NAD+ => 7-carboxy-alpha-tocotrienol + AMP + 2 H+ + NADH + PPi + propanoyl-CoA  (mitochondria)

9. MAR06435, EC 1.1.1.35, 1.3.1.34, 1.3.3.6, 2.3.1.16, 3.1.2.2, 3.1.2.27, 4.2.1.17, 5.1.99.4, 5.3.3.8, 6.2.1.-
   7-carboxy-alpha-tocotrienol + ATP + CoA + 2 H2O + O2 => 5-carboxy-alpha-chromanol + acetyl-CoA + AMP + H+ + H2O2 + PPi  (mitochondria)
   Genes: ACAA1 or HSD17B10 or HADHA or ACOX3 or ACOT7 or ACOT8 or DECR1 or ACOT2 or ECHS1 or SLC27A1 or HSD17B4 or BAAT or HADHB or HADH or SLC27A2 or SLC27A3 or AASDH or ACOX1 or ACSF2 or SLC27A4 or ACAA2 or ECI1 or ACSF3 or ACOT4 or ACOT1 or ECI2 or AMACR or DECR2

10. MAR06436, EC 1.1.1.35, 1.3.3.6, 2.3.1.154, 2.3.1.16, 3.1.2.2, 4.2.1.17, 5.1.99.4, 6.2.1.-
   5-carboxy-alpha-chromanol + ATP + CoA + 2 H2O + NAD+ + O2 => 3-carboxy-alpha-chromanol + AMP + 2 H+ + H2O2 + NADH + PPi + propanoyl-CoA  (mitochondria)
   Genes: ACAA1 or HSD17B10 or HADHA or ACOX3 or ACOT7 or ACOT8 or ACOT2 or ECHS1 or SLC27A1 or HSD17B4 or BAAT or HADHB or HADH or SLC27A2 or SLC27A3 or AASDH or ACOX1 or ACSF2 or SLC27A4 or ACAA2 or ACSF3 or ACOT4 or ACOT1 or AMACR

11. MAR06441, EC 1.14.13.30
   gamma-tocotrienol + H+ + NADPH + O2 => 13-hydroxy-gamma-tocotrienol + H2O + NADP+  (cytosol)
   Genes: CYP4F11 or CYP4F22 or CYP4F2 or CYP4F8 or CYP4F3
   Evidence: PMID 11997390, 10191290, 12368403, 11997390, 10191290, 12368403

12. MAR06443, EC 1.14.13.30
   13-hydroxy-gamma-tocotrienol + H+ + 2 NADPH + 2 O2 => 13-carboxy-gamma-tocotrienol + 3 H2O + 2 NADP+  (cytosol)
   Genes: CYP4F11 or CYP4F22 or CYP4F2 or CYP4F8 or CYP4F3
   Evidence: PMID 11997390, 10191290, 12368403, 11997390, 10191290, 12368403

13. MAR06442, EC 1.14.13.30
   gamma-tocotrienol + H+ + NADPH + O2 => 13-hydroxy-gamma-tocotrienol + H2O + NADP+  (endoplasmic reticulum)
   Genes: CYP4F11 or CYP4F22 or CYP4F2 or CYP4F8 or CYP4F3
   Evidence: PMID 11997390, 10191290, 12368403, 11997390, 10191290, 12368403

14. MAR06444, EC 1.14.13.30
   13-hydroxy-gamma-tocotrienol + H+ + 2 NADPH + 2 O2 => 13-carboxy-gamma-tocotrienol + 3 H2O + 2 NADP+  (endoplasmic reticulum)
   Genes: CYP4F11 or CYP4F22 or CYP4F2 or CYP4F8 or CYP4F3
   Evidence: PMID 11997390, 10191290, 12368403, 11997390, 10191290, 12368403

15. MAR06447
   13-carboxy-gamma-tocotrienol + ATP + CoA + 2 H2O + NAD+ => 11-carboxy-gamma-tocotrienol + AMP + 2 H+ + NADH + PPi + propanoyl-CoA  (mitochondria)

16. MAR06448, EC 1.1.1.35, 1.3.1.34, 1.3.3.6, 2.3.1.16, 3.1.2.2, 3.1.2.27, 4.2.1.17, 5.1.99.4, 5.3.3.8, 6.2.1.-
   11-carboxy-gamma-tocotrienol + ATP + CoA + 2 H2O + NAD+ + O2 => 9-carboxy-gamma-tocotrienol + acetyl-CoA + AMP + 2 H+ + H2O2 + NADH + PPi  (mitochondria)
   Genes: ACAA1 or HSD17B10 or HADHA or ACOX3 or ACOT7 or ACOT8 or DECR1 or ACOT2 or ECHS1 or SLC27A1 or HSD17B4 or BAAT or HADHB or HADH or SLC27A2 or SLC27A3 or AASDH or ACOX1 or ACSF2 or SLC27A4 or ACAA2 or ECI1 or ACSF3 or ACOT4 or ACOT1 or ECI2 or AMACR or DECR2

17. MAR06450, EC 1.1.1.35, 1.3.3.6, 2.3.1.154, 2.3.1.16, 3.1.2.2, 4.2.1.17, 5.1.99.4, 6.2.1.-
   9-carboxy-gamma-tocotrienol + ATP + CoA + 2 H2O + NAD+ => 7-carboxy-gamma-tocotrienol + AMP + 2 H+ + NADH + PPi + propanoyl-CoA  (mitochondria)
   Genes: ACAA1 or HSD17B10 or HADHA or ACOX3 or ACOT7 or ACOT8 or ACOT2 or ECHS1 or SLC27A1 or HSD17B4 or BAAT or HADHB or HADH or SLC27A2 or SLC27A3 or AASDH or ACOX1 or ACSF2 or SLC27A4 or ACAA2 or ACSF3 or ACOT4 or ACOT1 or AMACR

18. MAR06451, EC 1.1.1.35, 1.3.1.34, 1.3.3.6, 2.3.1.16, 3.1.2.2, 3.1.2.27, 4.2.1.17, 5.1.99.4, 5.3.3.8, 6.2.1.-
   7-carboxy-gamma-tocotrienol + ATP + CoA + 2 H2O + O2 => 5-carboxy-gamma-chromanol + acetyl-CoA + AMP + H+ + H2O2 + PPi  (mitochondria)
   Genes: ACAA1 or HSD17B10 or HADHA or ACOX3 or ACOT7 or ACOT8 or DECR1 or ACOT2 or ECHS1 or SLC27A1 or HSD17B4 or BAAT or HADHB or HADH or SLC27A2 or SLC27A3 or AASDH or ACOX1 or ACSF2 or SLC27A4 or ACAA2 or ECI1 or ACSF3 or ACOT4 or ACOT1 or ECI2 or AMACR or DECR2

19. MAR06453, EC 1.1.1.35, 1.3.3.6, 2.3.1.154, 2.3.1.16, 3.1.2.2, 4.2.1.17, 5.1.99.4, 6.2.1.-
   5-carboxy-gamma-chromanol + ATP + CoA + 2 H2O + NAD+ + O2 => AMP + gamma-carboxyethyl-hydroxychroman + 2 H+ + H2O2 + NADH + PPi + propanoyl-CoA  (mitochondria)
   Genes: ACAA1 or HSD17B10 or HADHA or ACOX3 or ACOT7 or ACOT8 or ACOT2 or ECHS1 or SLC27A1 or HSD17B4 or BAAT or HADHB or HADH or SLC27A2 or SLC27A3 or AASDH or ACOX1 or ACSF2 or SLC27A4 or ACAA2 or ACSF3 or ACOT4 or ACOT1 or AMACR

20. MAR06459
   5-nitro-gamma-tocopherol <=> gamma-tocopheroxyl-radical + nitrite  (cytosol)
   Evidence: PMID 11890747, 9789014

21. MAR06456
   gamma-tocopheroxyl-radical + H+ <=> gamma-tocopherol  (cytosol)
   Evidence: PMID 9789014

22. MAR06460
   5-nitro-gamma-tocopherol + H2O <=> gamma-tocopherol + H+ + peroxynitrite  (cytosol)
   Evidence: PMID 11890747

23. MAR06464, EC 1.14.13.30
   gamma-tocopherol + H+ + NADPH + O2 => 13-hydroxy-gamma-tocopherol + H2O + NADP+  (cytosol)
   Genes: CYP4F11 or CYP4F22 or CYP4F2 or CYP4F8 or CYP4F3
   Evidence: PMID 11997390

24. MAR06466, EC 1.14.13.30
   13-hydroxy-gamma-tocopherol + H+ + 2 NADPH + 2 O2 => 13-carboxy-gamma-tocopherol + 3 H2O + 2 NADP+  (cytosol)
   Genes: CYP4F11 or CYP4F22 or CYP4F2 or CYP4F8 or CYP4F3
   Evidence: PMID 11997390

25. MAR06457
   8alpha-hydroxy-gamma-tocopherone <=> gamma-tocopheroxyl-radical + hydroxide  (cytosol)
   Evidence: PMID 10385606, 9789014, 11722951

26. MAR04007, EC 1.3.3.6
   gamma-tocopheroxyl-radical + H2O <=> 8alpha-hydroxy-gamma-tocopherone + H+  (cytosol)
   Evidence: PMID 10385606, 11722951, 9789014

27. MAR06458
   8alpha-hydroxy-gamma-tocopherone <=> gamma-tocopheryl-quinone  (cytosol)
   Evidence: PMID 9789014, 11722951

28. MAR06461
   nitrosoperoxycarbonate => CO2 + peroxynitrite  (cytosol)
   Evidence: PMID 9425126

29. MAR06465, EC 1.14.13.30
   gamma-tocopherol + H+ + NADPH + O2 => 13-hydroxy-gamma-tocopherol + H2O + NADP+  (endoplasmic reticulum)
   Genes: CYP4F11 or CYP4F22 or CYP4F2 or CYP4F8 or CYP4F3
   Evidence: PMID 11997390

30. MAR06467, EC 1.14.13.30
   13-hydroxy-gamma-tocopherol + H+ + 2 NADPH + 2 O2 => 13-carboxy-gamma-tocopherol + 3 H2O + 2 NADP+  (endoplasmic reticulum)
   Genes: CYP4F11 or CYP4F22 or CYP4F2 or CYP4F8 or CYP4F3
   Evidence: PMID 11997390

31. MAR06470
   13-carboxy-gamma-tocopherol + ATP + CoA + 2 H2O + NAD+ + O2 => 11-carboxy-gamma-chromanol + AMP + 2 H+ + H2O2 + NADH + PPi + propanoyl-CoA  (mitochondria)

32. MAR06471, EC 1.1.1.35, 1.3.3.6, 2.3.1.154, 2.3.1.16, 3.1.2.2, 4.2.1.17, 5.1.99.4, 6.2.1.-
   11-carboxy-gamma-chromanol + ATP + CoA + 2 H2O + NAD+ + O2 => 9-carboxy-gamma-chromanol + acetyl-CoA + AMP + 2 H+ + H2O2 + NADH + PPi  (mitochondria)
   Genes: ACAA1 or HSD17B10 or HADHA or ACOX3 or ACOT7 or ACOT8 or ACOT2 or ECHS1 or SLC27A1 or HSD17B4 or BAAT or HADHB or HADH or SLC27A2 or SLC27A3 or AASDH or ACOX1 or ACSF2 or SLC27A4 or ACAA2 or ACSF3 or ACOT4 or ACOT1 or AMACR

33. MAR06472, EC 1.1.1.35, 1.3.3.6, 2.3.1.154, 2.3.1.16, 3.1.2.2, 4.2.1.17, 5.1.99.4, 6.2.1.-
   9-carboxy-gamma-chromanol + ATP + CoA + 2 H2O + NAD+ + O2 => 7-carboxy-gamma-chromanol + AMP + 2 H+ + H2O2 + NADH + PPi + propanoyl-CoA  (mitochondria)
   Genes: ACAA1 or HSD17B10 or HADHA or ACOX3 or ACOT7 or ACOT8 or ACOT2 or ECHS1 or SLC27A1 or HSD17B4 or BAAT or HADHB or HADH or SLC27A2 or SLC27A3 or AASDH or ACOX1 or ACSF2 or SLC27A4 or ACAA2 or ACSF3 or ACOT4 or ACOT1 or AMACR

34. MAR06473, EC 1.1.1.35, 1.3.3.6, 2.3.1.154, 2.3.1.16, 3.1.2.2, 4.2.1.17, 5.1.99.4, 6.2.1.-
   7-carboxy-gamma-chromanol + ATP + CoA + 2 H2O + NAD+ + O2 => 5-carboxy-gamma-chromanol + acetyl-CoA + AMP + 2 H+ + H2O2 + NADH + PPi  (mitochondria)
   Genes: ACAA1 or HSD17B10 or HADHA or ACOX3 or ACOT7 or ACOT8 or ACOT2 or ECHS1 or SLC27A1 or HSD17B4 or BAAT or HADHB or HADH or SLC27A2 or SLC27A3 or AASDH or ACOX1 or ACSF2 or SLC27A4 or ACAA2 or ACSF3 or ACOT4 or ACOT1 or AMACR

35. MAR06476, EC 1.14.13.30
   alpha-tocopherol + H+ + NADPH + O2 => 13-hydroxy-alpha-tocopherol + H2O + NADP+  (cytosol)
   Genes: CYP4F11 or CYP4F22 or CYP4F2 or CYP4F8 or CYP4F3
   Evidence: PMID 11997390

36. MAR06478, EC 1.14.13.30
   13-hydroxy-alpha-tocopherol + H+ + 2 NADPH + 2 O2 => 13-carboxy-alpha-tocopherol + 3 H2O + 2 NADP+  (cytosol)
   Genes: CYP4F11 or CYP4F22 or CYP4F2 or CYP4F8 or CYP4F3
   Evidence: PMID 11997390

37. MAR06500
   alpha-tocopheryl hydroquinone [cytosol] + ubiquinone [mitochondria] <=> alpha-tocopheryl quinone [cytosol] + ubiquinol [mitochondria]
   Evidence: PMID 9223282, 9223282

38. MAR06501
   8alpha-hydroxytocopherone <=> alpha-tocopheryl quinone  (cytosol)
   Evidence: PMID 10385606, 10385606

39. MAR03047, EC 1.14.99.10
   alpha-tocopheryl hydroquinone + ubiquinone <=> alpha-tocopheryl quinone + ubiquinol  (cytosol)
   Evidence: PMID 9223282

40. MAR06477, EC 1.14.13.30
   alpha-tocopherol + H+ + NADPH + O2 => 13-hydroxy-alpha-tocopherol + H2O + NADP+  (endoplasmic reticulum)
   Genes: CYP4F11 or CYP4F22 or CYP4F2 or CYP4F8 or CYP4F3
   Evidence: PMID 11997390

41. MAR06479, EC 1.14.13.30
   13-hydroxy-alpha-tocopherol + H+ + 2 NADPH + 2 O2 => 13-carboxy-alpha-tocopherol + 3 H2O + 2 NADP+  (endoplasmic reticulum)
   Genes: CYP4F11 or CYP4F22 or CYP4F2 or CYP4F8 or CYP4F3
   Evidence: PMID 11997390

42. MAR06482
   13-carboxy-alpha-tocopherol + ATP + CoA + 2 H2O + NAD+ + O2 => 11-carboxy-alpha-chromanol + AMP + 2 H+ + H2O2 + NADH + PPi + propanoyl-CoA  (mitochondria)

43. MAR06484, EC 1.1.1.35, 1.3.3.6, 2.3.1.154, 2.3.1.16, 3.1.2.2, 4.2.1.17, 5.1.99.4, 6.2.1.-
   11-carboxy-alpha-chromanol + ATP + CoA + 2 H2O + NAD+ + O2 => 9-carboxy-alpha-chromanol + acetyl-CoA + AMP + 2 H+ + H2O2 + NADH + PPi  (mitochondria)
   Genes: ACAA1 or HSD17B10 or HADHA or ACOX3 or ACOT7 or ACOT8 or ACOT2 or ECHS1 or SLC27A1 or HSD17B4 or BAAT or HADHB or HADH or SLC27A2 or SLC27A3 or AASDH or ACOX1 or ACSF2 or SLC27A4 or ACAA2 or ACSF3 or ACOT4 or ACOT1 or AMACR

44. MAR06486, EC 1.1.1.35, 1.3.3.6, 2.3.1.154, 2.3.1.16, 3.1.2.2, 4.2.1.17, 5.1.99.4, 6.2.1.-
   9-carboxy-alpha-chromanol + ATP + CoA + 2 H2O + NAD+ + O2 => 7-carboxy-alpha-chromanol + AMP + 2 H+ + H2O2 + NADH + PPi + propanoyl-CoA  (mitochondria)
   Genes: ACAA1 or HSD17B10 or HADHA or ACOX3 or ACOT7 or ACOT8 or ACOT2 or ECHS1 or SLC27A1 or HSD17B4 or BAAT or HADHB or HADH or SLC27A2 or SLC27A3 or AASDH or ACOX1 or ACSF2 or SLC27A4 or ACAA2 or ACSF3 or ACOT4 or ACOT1 or AMACR

45. MAR06488
   7-carboxy-alpha-chromanol + ATP + CoA + 2 H2O + NAD+ + O2 => 5-carboxy-alpha-chromanol + acetyl-CoA + AMP + 2 H+ + H2O2 + NADH + PPi  (mitochondria)

46. MAR03049, EC 1.14.14.1
   H2O + 7,8-Epoxy-8Alpha-Hydroperoxytocopherone <=> H2O2 + 5,6-Epoxy-Alpha-Tocopheryl Quinone  (cytosol)
   Evidence: PMID 10385606

47. MAR03050
   H2O + 4Alpha,5-Epoxy-8Alpha-Hydroperoxytocopherone <=> H2O2 + 2,3-Epoxy-Alpha-Tocopheryl Quinone  (cytosol)
   Evidence: PMID 10385606

48. MAR06490, EC 2.4.1.17
   gamma-carboxyethyl-hydroxychroman + UDP-glucuronate => gamma-CEHC-glucuronide + UDP  (cytosol)
   Genes: UGT2B10 or UGT2A3 or UGT2B28 or UGT3A1 or UGT2B4 or UGT1A6 or UGT3A2 or UGT2B7 or UGT2A1 or UGT2B15 or UGT2B17 or UGT2B11 or UGT1A5 or UGT1A9 or UGT1A1 or UGT1A8 or UGT1A10 or UGT1A3 or UGT1A7 or UGT1A4
   Evidence: PMID 10191290

49. MAR06492, EC 3.2.1.31
   gamma-CEHC-glucuronide + H2O <=> gamma-carboxyethyl-hydroxychroman + glucuronate + H+  (cytosol)
   Genes: KL or GUSB
   Evidence: PMID 10191290, 10191290

50. MAR06495, EC 2.4.1.17
   3-carboxy-alpha-chromanol + UDP-glucuronate => alpha-CEHC-glucuronide + UDP  (cytosol)
   Genes: UGT2B10 or UGT2A3 or UGT2B28 or UGT3A1 or UGT2B4 or UGT1A6 or UGT3A2 or UGT2B7 or UGT2A1 or UGT2B15 or UGT2B17 or UGT2B11 or UGT1A5 or UGT1A9 or UGT1A1 or UGT1A8 or UGT1A10 or UGT1A3 or UGT1A7 or UGT1A4
   Evidence: PMID 10191290

51. MAR06496, EC 3.2.1.31
   alpha-CEHC-glucuronide + H2O => 3-carboxy-alpha-chromanol + glucuronate + H+  (cytosol)
   Genes: KL or GUSB
   Evidence: PMID 10191290, 11818531, 11087858, 10690708

Genes: CYP4F11, CYP4F22, CYP4F2, CYP4F8, CYP4F3, ACAA1, HSD17B10, HADHA, ACOX3, ACOT7, ACOT8, ACOT2, ECHS1, SLC27A1, HSD17B4, BAAT, HADHB, HADH, SLC27A2, SLC27A3, AASDH, ACOX1, ACSF2, SLC27A4, ACAA2, ACSF3, ACOT4, ACOT1, AMACR, DECR1, ECI1, ECI2, DECR2, UGT2B10, UGT2A3, UGT2B28, UGT3A1, UGT2B4, UGT1A6, UGT3A2, UGT2B7, UGT2A1, UGT2B15, UGT2B17, UGT2B11, UGT1A5, UGT1A9, UGT1A1, UGT1A8, UGT1A10, UGT1A3, UGT1A7, UGT1A4, KL, GUSB

Subsystem: Vitamin E metabolism